KBase model GCF_000013625.1: Reactions with no subsystem (part 1 of 2)
Organism: Janthinobacterium sp. Marseille
207 reactions and 190 genes.

1. FACOAL160(ISO) (rxn05250_c0), EC 6.2.1.3
   ATP + CoA + fa6 => PPi + AMP + fa6coa  (cytosol)
   Genes: MMA_RS01445

2. isohexadecanoyl-1-acylglycerol-3-phosphate O-acyltransferase (rxn10219_c0), EC 2.3.1.51
   fa6coa + 1-isohexadecanoyl-sn-glycerol 3-phosphate => CoA + H+ + 1,2-diisohexadecanoyl-sn-glycerol 3-phosphate  (cytosol)
   Genes: MMA_RS02200 and MMA_RS15270

3. isohexadecanoyl-phosphatidate cytidylyltransferase (rxn10225_c0), EC 2.7.7.41
   CTP + 1,2-diisohexadecanoyl-sn-glycerol 3-phosphate <=> PPi + H+ + CDP-1,2-diisohexadecanoylglycerol  (cytosol)
   Genes: MMA_RS10615

4. isohexadecanoyl-CDPdiacylglycerol-serine O-phosphatidyltransferase (rxn10231_c0), EC 2.7.8.8
   L-Serine + CDP-1,2-diisohexadecanoylglycerol => CMP + 2 H+ + Diisohexadecanoylphosphatidylserine  (cytosol)
   Genes: MMA_RS11095 and MMA_RS16500

5. isohexadecanoyl-phosphatidylserine decarboxylase (rxn10237_c0), EC 4.1.1.65
   2 H+ + Diisohexadecanoylphosphatidylserine <=> CO2 + Diisohexadecanoylphosphatidylethanolamine  (cytosol)
   Genes: MMA_RS09840

6. isohexadecanoyl-CDPdiacylglycerol:sn-glycerol-3-phosphate 3-phosphatidyltransferase (rxn10264_c0), EC 2.7.8.5
   Glycerol-3-phosphate + CDP-1,2-diisohexadecanoylglycerol <=> CMP + Diisohexadecanoylphosphatidylglycerophosphate  (cytosol)
   Genes: MMA_RS07155

7. isohexadecanoyl-Phosphatidylglycerophosphate phosphohydrolase (rxn10270_c0), EC 3.1.3.27
   H2O + Diisohexadecanoylphosphatidylglycerophosphate => Phosphate + H+ + Diisohexadecanoylphosphatidylglycerol  (cytosol)
   Genes: MMA_RS03170

8. isohexadecanoyl-cardiolipin synthase (rxn10342_c0)
   2 Diisohexadecanoylphosphatidylglycerol <=> Glycerol + Isohexadecanoylcardiolipin (B. subtilis)  (cytosol)
   Genes: MMA_RS08125 and MMA_RS16005

9. stearoyl-cardiolipin synthase (rxn10336_c0)
   2 Phosphatidylglycerol dioctadecanoyl <=> Glycerol + Stearoylcardiolipin (B. subtilis)  (cytosol)
   Genes: MMA_RS08125 and MMA_RS16005

10. isoheptadecanoyl-cardiolipin synthase (rxn10337_c0)
   2 Diisoheptadecanoylphosphatidylglycerol <=> Glycerol + Isoheptadecanoylcardiolipin (B. subtilis)  (cytosol)
   Genes: MMA_RS08125 and MMA_RS16005

11. anteisoheptadecanoyl-cardiolipin synthase (rxn10338_c0)
   2 Dianteisoheptadecanoylphosphatidylglycerol <=> Glycerol + Anteisoheptadecanoylcardiolipin (B. subtilis)  (cytosol)
   Genes: MMA_RS08125 and MMA_RS16005

12. myristoyl-cardiolipin synthase (rxn10335_c0)
   2 Phosphatidylglycerol ditetradecanoyl <=> Glycerol + Myristoylcardiolipin (B. subtilis)  (cytosol)
   Genes: MMA_RS08125 and MMA_RS16005

13. isopentadecanoyl-cardiolipin synthase (rxn10340_c0)
   2 Diisopentadecanoylphosphatidylglycerol <=> Glycerol + Isopentadecanoylcardiolipin (B. subtilis)  (cytosol)
   Genes: MMA_RS08125 and MMA_RS16005

14. palmitoyl-cardiolipin synthase (rxn10334_c0)
   2 Phosphatidylglycerol dihexadecanoyl <=> Glycerol + Palmitoylcardiolipin (B. subtilis)  (cytosol)
   Genes: MMA_RS08125 and MMA_RS16005

15. isotetradecanoyl-cardiolipin synthase (rxn10339_c0)
   2 Diisotetradecanoylphosphatidylglycerol <=> Glycerol + Isotetradecanoylcardiolipin (B. subtilis)  (cytosol)
   Genes: MMA_RS08125 and MMA_RS16005

16. anteisopentadecanoyl-cardiolipin synthase (rxn10341_c0)
   2 Dianteisopentadecanoylphosphatidylglycerol <=> Glycerol + Anteisopentadecanoylcardiolipin (B. subtilis)  (cytosol)
   Genes: MMA_RS08125 and MMA_RS16005

17. GramNegativeBiomass auto biomass (bio1_biomass)
   35.5403 H2O + 40.1102 ATP + 0.00309647 NAD + 0.00309647 NADP + 0.00309647 CoA + 0.00309647 FAD + 0.00309647 Pyridoxal phosphate + 0.00309647 S-Adenosyl-L-methionine + 0.219088 L-Glutamate + 0.00309647 Heme + 0.00309647 Mn2+ + 0.50987 Glycine + 0.00309647 Zn2+ + 0.427934 L-Alanine + 0.135407 GTP + 0.285438 L-Lysine + 0.200831 L-Aspartate + 0.00309647 GSH + 0.00309647 Sulfate + 0.246697 L-Arginine + 0.0841036 CTP + 0.219088 L-Glutamine + 0.179456 L-Serine + 0.00309647 TPP + 0.00309647 Cu2+ + 0.127801 L-Methionine + 0.0908319 UTP + 0.00309647 Ca2+ + 0.0472019 L-Tryptophan + 0.154519 L-Phenylalanine + 0.120677 L-Tyrosine + 0.0761465 L-Cysteine + 0.00309647 Tetrahydrofolate + 0.00309647 Cl- + 0.375389 L-Leucine + 0.0146743 dATP + 0.00309647 Putrescine + 0.0792636 L-Histidine + 0.184355 L-Proline + 0.200831 L-Asparagine + 0.00309647 Co2+ + 0.352233 L-Valine + 0.211073 L-Threonine + 0.00309647 Calomide + 0.00309647 10-Formyltetrahydrofolate + 0.00309647 K+ + 0.00309647 Riboflavin + 0.0173657 dGTP + 0.00309647 Mg + 0.00309647 Spermidine + 0.241799 L-Isoleucine + 0.00309647 5-Methyltetrahydrofolate + 0.0173657 dCTP + 0.0146743 TTP + 0.00309647 Siroheme + 0.0250106 Bactoprenyl diphosphate + 0.00309647 Fe2+ + 0.00309647 fe3 + 0.00309647 ACP + 0.00309647 2-Demethylmenaquinone 8 + 0.0250106 core oligosaccharide lipid A + 0.00309647 Menaquinone 8 + 0.010648 phosphatidylethanolamine dioctadecanoyl + 0.010648 Phosphatidylglycerol dioctadecanoyl + 0.00309647 Ubiquinone-8 + 0.0250106 Peptidoglycan polymer (n subunits) + 0.010648 Diisoheptadecanoylphosphatidylethanolamine + 0.010648 Dianteisoheptadecanoylphosphatidylethanolamine + 0.010648 Diisoheptadecanoylphosphatidylglycerol + 0.010648 Dianteisoheptadecanoylphosphatidylglycerol + 0.010648 Stearoylcardiolipin (B. subtilis) + 0.010648 Isoheptadecanoylcardiolipin (B. subtilis) + 0.010648 Anteisoheptadecanoylcardiolipin (B. subtilis) + Protein biosynthesis + DNA replication + RNA transcription => 40 ADP + 39.9969 Phosphate + 0.484598 PPi + 40 H+ + 0.00309647 Dimethylbenzimidazole + 0.00309647 Cobinamide + Biomass + 0.00309647 apo-ACP + 0.0250106 Peptidoglycan polymer (n-1 subunits)  (cytosol)

18. Peptidoglycan subunit synthesis (rxn10199_c0)
   Undecaprenyl-diphospho-N-acetylmuramoyl--N-acetylglucosamine-L-ala-D-glu-meso-2-6-diaminopimeloyl-D-ala-D-ala + Peptidoglycan polymer (n-1 subunits) <=> Bactoprenyl diphosphate + Peptidoglycan polymer (n subunits)  (cytosol)
   Genes: MMA_RS08660 and MMA_RS17425

19. isohexadecanoyl-Diacylglycerol kinase (rxn10258_c0), EC 2.7.1.107
   ATP + 1,2-Diisohexadecanoyl-sn-glycerol <=> ADP + 1,2-diisohexadecanoyl-sn-glycerol 3-phosphate  (cytosol)
   Genes: MMA_RS03815

20. isohexadecanoyl-glycerol-3-phosphate O-acyltransferase (rxn10210_c0), EC 2.3.1.15
   Glycerol-3-phosphate + fa6coa => CoA + 1-isohexadecanoyl-sn-glycerol 3-phosphate  (cytosol)
   Genes: MMA_RS07045 and MMA_RS02475

21. 14-methyl-pentadecanoyl-ACP:[acyl-carrier-protein] transferase (rxn05456_c0), EC 2.3.1.0
   CoA + 2 H+ + 14-methyl-pentadecanoyl-ACP <=> fa6coa + ACP  (cytosol)
   Genes: MMA_RS00575 and MMA_RS07055 and MMA_RS13275

22. [Acyl-carrier-protein] acetyltransferase (rxn05457_c0)
   CoA + Myristoyl-ACP <=> Myristoyl-CoA + ACP  (cytosol)
   Genes: MMA_RS00575 and MMA_RS07055 and MMA_RS13275

23. myristoyl-glycerol-3-phosphate O-acyltransferase (rxn10203_c0), EC 2.3.1.15
   Glycerol-3-phosphate + Myristoyl-CoA => CoA + 1-tetradecanoyl-sn-glycerol 3-phosphate  (cytosol)
   Genes: MMA_RS07045 and MMA_RS02475

24. myristoyl-1-acylglycerol-3-phosphate O-acyltransferase (rxn10212_c0), EC 2.3.1.51
   H+ + Myristoyl-CoA + 1-tetradecanoyl-sn-glycerol 3-phosphate => CoA + 1,2-ditetradecanoyl-sn-glycerol 3-phosphate  (cytosol)
   Genes: MMA_RS02200 and MMA_RS15270

25. stearyl-ACP:[acyl-carrier-protein] transferase (rxn05459_c0), EC 2.3.1.3
   CoA + H+ + Octodecanoyl-ACP <=> strcoa + ACP  (cytosol)
   Genes: MMA_RS00575 and MMA_RS07055 and MMA_RS13275

26. stearoyl-1-acylglycerol-3-phosphate O-acyltransferase (rxn10213_c0), EC 2.3.1.51
   H+ + strcoa + 1-octadecanoyl-sn-glycerol 3-phosphate => CoA + 1,2-dioctadecanoyl-sn-glycerol 3-phosphate  (cytosol)
   Genes: MMA_RS02200 and MMA_RS15270

27. 13-methyl-tetra-decanoyl-ACP:[acyl-carrier-protein] transferase (rxn05453_c0), EC 2.3.1.0
   CoA + 2 H+ + 13-methyl-tetra-decanoyl-ACP <=> fa3coa + ACP  (cytosol)
   Genes: MMA_RS00575 and MMA_RS07055 and MMA_RS13275

28. isopentadecanoyl-glycerol-3-phosphate O-acyltransferase (rxn10208_c0), EC 2.3.1.15
   Glycerol-3-phosphate + fa3coa => CoA + 1-isopentadecanoyl-sn-glycerol 3-phosphate  (cytosol)
   Genes: MMA_RS07045 and MMA_RS02475

29. isopentadecanoyl-1-acylglycerol-3-phosphate O-acyltransferase (rxn10217_c0), EC 2.3.1.51
   fa3coa + 1-isopentadecanoyl-sn-glycerol 3-phosphate => CoA + H+ + 1,2-diisopentadecanoyl-sn-glycerol 3-phosphate  (cytosol)
   Genes: MMA_RS02200 and MMA_RS15270

30. isopentadecanoyl-Diacylglycerol kinase (rxn10256_c0), EC 2.7.1.107
   ATP + 1,2-Diisopentadecanoyl-sn-glycerol <=> ADP + 1,2-diisopentadecanoyl-sn-glycerol 3-phosphate  (cytosol)
   Genes: MMA_RS03815

31. isopentadecanoyl-phosphatidate cytidylyltransferase (rxn10223_c0), EC 2.7.7.41
   CTP + 1,2-diisopentadecanoyl-sn-glycerol 3-phosphate <=> PPi + H+ + CDP-1,2-diisopentadecanoylglycerol  (cytosol)
   Genes: MMA_RS10615

32. isopentadecanoyl-CDPdiacylglycerol:sn-glycerol-3-phosphate 3-phosphatidyltransferase (rxn10262_c0), EC 2.7.8.5
   Glycerol-3-phosphate + CDP-1,2-diisopentadecanoylglycerol <=> CMP + Diisopentadecanoylphosphatidylglycerophosphate  (cytosol)
   Genes: MMA_RS07155

33. isopentadecanoyl-Phosphatidylglycerophosphate phosphohydrolase (rxn10268_c0), EC 3.1.3.27
   H2O + Diisopentadecanoylphosphatidylglycerophosphate => Phosphate + H+ + Diisopentadecanoylphosphatidylglycerol  (cytosol)
   Genes: MMA_RS03170

34. isopentadecanoyl-CDPdiacylglycerol-serine O-phosphatidyltransferase (rxn10229_c0), EC 2.7.8.8
   L-Serine + CDP-1,2-diisopentadecanoylglycerol => CMP + 2 H+ + Diisopentadecanoylphosphatidylserine  (cytosol)
   Genes: MMA_RS11095 and MMA_RS16500

35. isopentadecanoyl-phosphatidylserine decarboxylase (rxn10235_c0), EC 4.1.1.65
   2 H+ + Diisopentadecanoylphosphatidylserine <=> CO2 + Diisopentadecanoylphosphatidylethanolamine  (cytosol)
   Genes: MMA_RS09840

36. 2-methylbutanoyl-CoA:[acyl-carrier-protein] transferase (rxn05358_c0), EC 2.3.1.0
   2-Methylbutyryl-CoA + ACP <=> CoA + H+ + 2-methylbutyryl-ACP  (cytosol)
   Genes: MMA_RS00575 and MMA_RS07055 and MMA_RS13275

37. 4-methyl-3-oxo-hexanoyl-ACP:malonyl-[acyl-carrier-protein] C-acyltransferase (decarboxylating) (rxn05359_c0), EC 2.3.1.0
   Malonyl-acyl-carrierprotein- + 2-methylbutyryl-ACP => CO2 + ACP + 4-methyl-3-oxo-hexanoyl-ACP  (cytosol)
   Genes: MMA_RS07050 and MMA_RS05305 and MMA_RS07070

38. 2-methylpropionyl-CoA:[acyl-carrier-protein] transferase (rxn05408_c0), EC 2.3.1.0
   Isobutyryl-CoA + ACP <=> CoA + H+ + isobutyryl-ACP  (cytosol)
   Genes: MMA_RS00575 and MMA_RS07055 and MMA_RS13275

39. 2-methylpropionyl-ACP:malonyl-[acyl-carrier-protein] C-acyltransferase (decarboxylating) (rxn05409_c0), EC 2.3.1.0
   Malonyl-acyl-carrierprotein- + isobutyryl-ACP => CO2 + ACP + 4-methyl-3-oxo-pentanoyl-ACP  (cytosol)
   Genes: MMA_RS07050 and MMA_RS05305 and MMA_RS07070

40. 14-methyl-hexa-decanoyl-ACP:[acyl-carrier-protein] transferase (rxn05452_c0), EC 2.3.1.0
   CoA + 2 H+ + 14-methyl-hexa-decanoyl-ACP <=> fa12coa + ACP  (cytosol)
   Genes: MMA_RS00575 and MMA_RS07055 and MMA_RS13275

41. anteisoheptadecanoyl-1-acylglycerol-3-phosphate O-acyltransferase (rxn10215_c0), EC 2.3.1.51
   fa12coa + 1-anteisoheptadecanoyl-sn-glycerol 3-phosphate => CoA + H+ + 1,2-dianteisoheptadecanoyl-sn-glycerol 3-phosphate  (cytosol)
   Genes: MMA_RS02200 and MMA_RS15270

42. anteisoheptadecanoyl-Diacylglycerol kinase (rxn10254_c0), EC 2.7.1.107
   ATP + 1,2-Dianteisoheptadecanoyl-sn-glycerol <=> ADP + 1,2-dianteisoheptadecanoyl-sn-glycerol 3-phosphate  (cytosol)
   Genes: MMA_RS03815

43. anteisoheptadecanoyl-phosphatidate cytidylyltransferase (rxn10221_c0), EC 2.7.7.41
   CTP + 1,2-dianteisoheptadecanoyl-sn-glycerol 3-phosphate <=> PPi + H+ + CDP-1,2-dianteisoheptadecanoylglycerol  (cytosol)
   Genes: MMA_RS10615

44. anteisoheptadecanoyl-CDPdiacylglycerol-serine O-phosphatidyltransferase (rxn10227_c0), EC 2.7.8.8
   L-Serine + CDP-1,2-dianteisoheptadecanoylglycerol => CMP + 2 H+ + Dianteisoheptadecanoylphosphatidylserine  (cytosol)
   Genes: MMA_RS11095 and MMA_RS16500

45. anteisoheptadecanoyl-phosphatidylserine decarboxylase (rxn10233_c0), EC 4.1.1.65
   2 H+ + Dianteisoheptadecanoylphosphatidylserine <=> CO2 + Dianteisoheptadecanoylphosphatidylethanolamine  (cytosol)
   Genes: MMA_RS09840

46. anteisoheptadecanoyl-CDPdiacylglycerol:sn-glycerol-3-phosphate 3-phosphatidyltransferase (rxn10260_c0), EC 2.7.8.5
   Glycerol-3-phosphate + CDP-1,2-dianteisoheptadecanoylglycerol <=> CMP + Dianteisoheptadecanoylphosphatidylglycerophosphate  (cytosol)
   Genes: MMA_RS07155

47. anteisoheptadecanoyl-Phosphatidylglycerophosphate phosphohydrolase (rxn10266_c0), EC 3.1.3.27
   H2O + Dianteisoheptadecanoylphosphatidylglycerophosphate => Phosphate + H+ + Dianteisoheptadecanoylphosphatidylglycerol  (cytosol)
   Genes: MMA_RS03170

48. anteisoheptadecanoyl-glycerol-3-phosphate O-acyltransferase (rxn10206_c0), EC 2.3.1.15
   Glycerol-3-phosphate + fa12coa => CoA + 1-anteisoheptadecanoyl-sn-glycerol 3-phosphate  (cytosol)
   Genes: MMA_RS07045 and MMA_RS02475

49. 12-methyl-tetra-decanoyl-ACP:[acyl-carrier-protein] transferase (rxn05451_c0), EC 2.3.1.0
   CoA + 2 H+ + 12-methyl-tetra-decanoyl-ACP <=> fa4coa + ACP  (cytosol)
   Genes: MMA_RS00575 and MMA_RS07055 and MMA_RS13275

50. anteisopentadecanoyl-glycerol-3-phosphate O-acyltransferase (rxn10209_c0), EC 2.3.1.15
   Glycerol-3-phosphate + fa4coa => CoA + 1-anteisopentadecanoyl-sn-glycerol 3-phosphate  (cytosol)
   Genes: MMA_RS07045 and MMA_RS02475

51. anteisopentadecanoyl-1-acylglycerol-3-phosphate O-acyltransferase (rxn10218_c0), EC 2.3.1.51
   fa4coa + 1-anteisopentadecanoyl-sn-glycerol 3-phosphate => CoA + H+ + 1,2-dianteisopentadecanoyl-sn-glycerol 3-phosphate  (cytosol)
   Genes: MMA_RS02200 and MMA_RS15270

52. anteisopentadecanoyl-phosphatidate cytidylyltransferase (rxn10224_c0), EC 2.7.7.41
   CTP + 1,2-dianteisopentadecanoyl-sn-glycerol 3-phosphate <=> PPi + H+ + CDP-1,2-dianteisopentadecanoylglycerol  (cytosol)
   Genes: MMA_RS10615

53. anteisopentadecanoyl-CDPdiacylglycerol-serine O-phosphatidyltransferase (rxn10230_c0), EC 2.7.8.8
   L-Serine + CDP-1,2-dianteisopentadecanoylglycerol => CMP + 2 H+ + Dianteisopentadecanoylphosphatidylserine  (cytosol)
   Genes: MMA_RS11095 and MMA_RS16500

54. anteisopentadecanoyl-phosphatidylserine decarboxylase (rxn10236_c0), EC 4.1.1.65
   2 H+ + Dianteisopentadecanoylphosphatidylserine <=> CO2 + Dianteisopentadecanoylphosphatidylethanolamine  (cytosol)
   Genes: MMA_RS09840

55. anteisopentadecanoyl-CDPdiacylglycerol:sn-glycerol-3-phosphate 3-phosphatidyltransferase (rxn10263_c0), EC 2.7.8.5
   Glycerol-3-phosphate + CDP-1,2-dianteisopentadecanoylglycerol <=> CMP + Dianteisopentadecanoylphosphatidylglycerophosphate  (cytosol)
   Genes: MMA_RS07155

56. anteisopentadecanoyl-Phosphatidylglycerophosphate phosphohydrolase (rxn10269_c0), EC 3.1.3.27
   H2O + Dianteisopentadecanoylphosphatidylglycerophosphate => Phosphate + H+ + Dianteisopentadecanoylphosphatidylglycerol  (cytosol)
   Genes: MMA_RS03170

57. anteisopentadecanoyl-Diacylglycerol kinase (rxn10257_c0), EC 2.7.1.107
   ATP + 1,2-Dianteisopentadecanoyl-sn-glycerol <=> ADP + 1,2-dianteisopentadecanoyl-sn-glycerol 3-phosphate  (cytosol)
   Genes: MMA_RS03815

58. 12-methyl-tridecanoyl-ACP:[acyl-carrier-protein] transferase (rxn05455_c0), EC 2.3.1.0
   CoA + 2 H+ + 12-methyl-tridecanoyl-ACP <=> fa1coa + ACP  (cytosol)
   Genes: MMA_RS00575 and MMA_RS07055 and MMA_RS13275

59. isotetradecanoyl-1-acylglycerol-3-phosphate O-acyltransferase (rxn10216_c0), EC 2.3.1.51
   fa1coa + 1-isotetradecanoyl-sn-glycerol 3-phosphate => CoA + H+ + 1,2-diisotetradecanoyl-sn-glycerol 3-phosphate  (cytosol)
   Genes: MMA_RS02200 and MMA_RS15270

60. isotetradecanoyl-phosphatidate cytidylyltransferase (rxn10222_c0), EC 2.7.7.41
   CTP + 1,2-diisotetradecanoyl-sn-glycerol 3-phosphate <=> PPi + H+ + CDP-1,2-diisotetradecanoylglycerol  (cytosol)
   Genes: MMA_RS10615

61. isotetradecanoyl-CDPdiacylglycerol-serine O-phosphatidyltransferase (rxn10228_c0), EC 2.7.8.8
   L-Serine + CDP-1,2-diisotetradecanoylglycerol => CMP + 2 H+ + Diisotetradecanoylphosphatidylserine  (cytosol)
   Genes: MMA_RS11095 and MMA_RS16500

62. isotetradecanoyl-phosphatidylserine decarboxylase (rxn10234_c0), EC 4.1.1.65
   2 H+ + Diisotetradecanoylphosphatidylserine <=> CO2 + Diisotetradecanoylphosphatidylethanolamine  (cytosol)
   Genes: MMA_RS09840

63. isotetradecanoyl-CDPdiacylglycerol:sn-glycerol-3-phosphate 3-phosphatidyltransferase (rxn10261_c0), EC 2.7.8.5
   Glycerol-3-phosphate + CDP-1,2-diisotetradecanoylglycerol <=> CMP + Diisotetradecanoylphosphatidylglycerophosphate  (cytosol)
   Genes: MMA_RS07155

64. isotetradecanoyl-Phosphatidylglycerophosphate phosphohydrolase (rxn10267_c0), EC 3.1.3.27
   H2O + Diisotetradecanoylphosphatidylglycerophosphate => Phosphate + H+ + Diisotetradecanoylphosphatidylglycerol  (cytosol)
   Genes: MMA_RS03170

65. isotetradecanoyl-Diacylglycerol kinase (rxn10255_c0), EC 2.7.1.107
   ATP + 1,2-Diisotetradecanoyl-sn-glycerol <=> ADP + 1,2-diisotetradecanoyl-sn-glycerol 3-phosphate  (cytosol)
   Genes: MMA_RS03815

66. isotetradecanoyl-glycerol-3-phosphate O-acyltransferase (rxn10207_c0), EC 2.3.1.15
   Glycerol-3-phosphate + fa1coa => CoA + 1-isotetradecanoyl-sn-glycerol 3-phosphate  (cytosol)
   Genes: MMA_RS07045 and MMA_RS02475

67. 15-methyl-hexa-decanoyl-ACP:[acyl-carrier-protein] transferase (rxn05454_c0), EC 2.3.1.0
   CoA + 2 H+ + 15-methyl-hexa-decanoyl-ACP <=> fa11coa + ACP  (cytosol)
   Genes: MMA_RS00575 and MMA_RS07055 and MMA_RS13275

68. isoheptadecanoyl-glycerol-3-phosphate O-acyltransferase (rxn10205_c0), EC 2.3.1.15
   Glycerol-3-phosphate + fa11coa => CoA + 1-isoheptadecanoyl-sn-glycerol 3-phosphate  (cytosol)
   Genes: MMA_RS07045 and MMA_RS02475

69. isoheptadecanoyl-1-acylglycerol-3-phosphate O-acyltransferase (rxn10214_c0), EC 2.3.1.51
   fa11coa + 1-isoheptadecanoyl-sn-glycerol 3-phosphate => CoA + H+ + 1,2-diisoheptadecanoyl-sn-glycerol 3-phosphate  (cytosol)
   Genes: MMA_RS02200 and MMA_RS15270

70. isoheptadecanoyl-Diacylglycerol kinase (rxn10253_c0), EC 2.7.1.107
   ATP + 1,2-Diisoheptadecanoyl-sn-glycerol <=> ADP + 1,2-diisoheptadecanoyl-sn-glycerol 3-phosphate  (cytosol)
   Genes: MMA_RS03815

71. isoheptadecanoyl-phosphatidate cytidylyltransferase (rxn10220_c0), EC 2.7.7.41
   CTP + 1,2-diisoheptadecanoyl-sn-glycerol 3-phosphate <=> PPi + H+ + CDP-1,2-diisoheptadecanoylglycerol  (cytosol)
   Genes: MMA_RS10615

72. isoheptadecanoyl-CDPdiacylglycerol-serine O-phosphatidyltransferase (rxn10226_c0), EC 2.7.8.8
   L-Serine + CDP-1,2-diisoheptadecanoylglycerol => CMP + 2 H+ + Diisoheptadecanoylphosphatidylserine  (cytosol)
   Genes: MMA_RS11095 and MMA_RS16500

73. isoheptadecanoyl-phosphatidylserine decarboxylase (rxn10232_c0), EC 4.1.1.65
   2 H+ + Diisoheptadecanoylphosphatidylserine <=> CO2 + Diisoheptadecanoylphosphatidylethanolamine  (cytosol)
   Genes: MMA_RS09840

74. isoheptadecanoyl-CDPdiacylglycerol:sn-glycerol-3-phosphate 3-phosphatidyltransferase (rxn10259_c0), EC 2.7.8.5
   Glycerol-3-phosphate + CDP-1,2-diisoheptadecanoylglycerol <=> CMP + Diisoheptadecanoylphosphatidylglycerophosphate  (cytosol)
   Genes: MMA_RS07155

75. isoheptadecanoyl-Phosphatidylglycerophosphate phosphohydrolase (rxn10265_c0), EC 3.1.3.27
   H2O + Diisoheptadecanoylphosphatidylglycerophosphate => Phosphate + H+ + Diisoheptadecanoylphosphatidylglycerol  (cytosol)
   Genes: MMA_RS03170

76. 3-methylbutanoyl-CoA:[acyl-carrier-protein] transferase (rxn05383_c0), EC 2.3.1.0
   Isovaleryl-CoA + ACP <=> CoA + H+ + isovaleryl-ACP  (cytosol)
   Genes: MMA_RS00575 and MMA_RS07055 and MMA_RS13275

77. 3-methylbutanoyl-ACP:malonyl-[acyl-carrier-protein] C-acyltransferase (decarboxylating) (rxn05384_c0), EC 2.3.1.0
   Malonyl-acyl-carrierprotein- + isovaleryl-ACP => CO2 + ACP + 5-methyl-3-oxo-hexanoyl-ACP  (cytosol)
   Genes: MMA_RS07050 and MMA_RS05305 and MMA_RS07070

78. 5-methyl-3-oxo-hexanoyl-ACP:NADP+ oxidoreductase (rxn05385_c0), EC 1.1.1.0
   NADPH + H+ + 5-methyl-3-oxo-hexanoyl-ACP <=> NADP + 5-methyl-3-hydroxy-hexanoyl-ACP  (cytosol)
   Genes: MMA_RS05045 and MMA_RS07060

79. 5-methyl-3-hydroxy-hexanoyl-ACP hydro-lyase (rxn05386_c0), EC 4.2.1.0
   5-methyl-3-hydroxy-hexanoyl-ACP => H2O + 5-methyl-trans-hex-2-enoyl-ACP  (cytosol)

80. 5-methyl-trans-hex-2-enoyl-ACP:NAD+ oxidoreductase (A-specific) (rxn05439_c0), EC 1.3.1.0
   NADH + H+ + 5-methyl-trans-hex-2-enoyl-ACP => NAD + 5-methyl-hexanoyl-ACP  (cytosol)
   Genes: MMA_RS06260

81. 5-methyl-hexanoyl-ACP:malonyl-[acyl-carrier-protein] C-acyltransferase (decarboxylating) (rxn05388_c0), EC 2.3.1.0
   Malonyl-acyl-carrierprotein- + 5-methyl-hexanoyl-ACP => CO2 + ACP + 7-methyl-3-oxo-octanoyl-ACP  (cytosol)
   Genes: MMA_RS07050 and MMA_RS05305 and MMA_RS07070

82. 7-methyl-3-oxo-octanoyl-ACP:NADP+ oxidoreductase (rxn05389_c0), EC 1.1.1.0
   NADPH + H+ + 7-methyl-3-oxo-octanoyl-ACP <=> NADP + 7-methyl-3-hydroxy-octanoyl-ACP  (cytosol)
   Genes: MMA_RS05045 and MMA_RS07060

83. 7-methyl-3-hydroxy-octanoyl-ACP hydro-lyase (rxn05390_c0), EC 4.2.1.0
   7-methyl-3-hydroxy-octanoyl-ACP => H2O + 7-methyl-trans-oct-2-enoyl-ACP  (cytosol)

84. 7-methyl-trans-oct-2-enoyl-ACP:NAD+ oxidoreductase (A-specific) (rxn05440_c0), EC 1.3.1.0
   NADH + H+ + 7-methyl-trans-oct-2-enoyl-ACP => NAD + 7-methyl-octanoyl-ACP  (cytosol)
   Genes: MMA_RS06260

85. 7-methyl-octanoyl-ACP:malonyl-[acyl-carrier-protein] C-acyltransferase (decarboxylating) (rxn05392_c0), EC 2.3.1.0
   Malonyl-acyl-carrierprotein- + 7-methyl-octanoyl-ACP => CO2 + ACP + 9-methyl-3-oxo-decanoyl-ACP  (cytosol)
   Genes: MMA_RS07050 and MMA_RS05305 and MMA_RS07070

86. 9-methyl-3-oxo-decanoyl-ACP:NADP+ oxidoreductase (rxn05393_c0), EC 1.1.1.0
   NADPH + H+ + 9-methyl-3-oxo-decanoyl-ACP <=> NADP + 9-methyl-3-hydroxy-decanoyl-ACP  (cytosol)
   Genes: MMA_RS05045 and MMA_RS07060

87. 9-methyl-3-hydroxy-decanoyl-ACP hydro-lyase (rxn05394_c0), EC 4.2.1.0
   9-methyl-3-hydroxy-decanoyl-ACP => H2O + 9-methyl-trans-dec-2-enoyl-ACP  (cytosol)

88. 9-methyl-trans-dec-2-enoyl-ACP:NAD+ oxidoreductase (A-specific) (rxn05441_c0), EC 1.3.1.0
   NADH + H+ + 9-methyl-trans-dec-2-enoyl-ACP => NAD + 9-methyl-decanoyl-ACP  (cytosol)
   Genes: MMA_RS06260

89. 9-methyl-decanoyl-ACP:malonyl-[acyl-carrier-protein] C-acyltransferase (decarboxylating) (rxn05396_c0), EC 2.3.1.0
   Malonyl-acyl-carrierprotein- + 9-methyl-decanoyl-ACP => CO2 + ACP + 11-methyl-3-oxo-dodecanoyl-ACP  (cytosol)
   Genes: MMA_RS07050 and MMA_RS05305 and MMA_RS07070

90. 11-methyl-3-oxo-dodecanoyl-ACP:NADP+ oxidoreductase (rxn05397_c0), EC 1.1.1.0
   NADPH + H+ + 11-methyl-3-oxo-dodecanoyl-ACP <=> NADP + 11-methyl-3-hydroxy-dodecanoyl-ACP  (cytosol)
   Genes: MMA_RS05045 and MMA_RS07060

91. 11-methyl-3-hydroxy-dodecanoyl-ACP hydro-lyase (rxn05398_c0), EC 4.2.1.0
   11-methyl-3-hydroxy-dodecanoyl-ACP => H2O + 11-methyl-trans-dodec-2-enoyl-ACP  (cytosol)

92. 11-methyl-trans-dodec-2-enoyl-ACP:NAD+ oxidoreductase (A-specific) (rxn05442_c0), EC 1.3.1.0
   NADH + H+ + 11-methyl-trans-dodec-2-enoyl-ACP => NAD + 11-methyl-dodecanoyl-ACP  (cytosol)
   Genes: MMA_RS06260

93. 11-methyl-dodecanoyl-ACP:malonyl-[acyl-carrier-protein] C-acyltransferase (decarboxylating) (rxn05400_c0), EC 2.3.1.0
   Malonyl-acyl-carrierprotein- + 11-methyl-dodecanoyl-ACP => CO2 + ACP + 13-methyl-3-oxo-tetra-decanoyl-ACP  (cytosol)
   Genes: MMA_RS07050 and MMA_RS05305 and MMA_RS07070

94. 13-methyl-3-oxo-tetra-decanoyl-ACP:NADP+ oxidoreductase (rxn05401_c0), EC 1.1.1.0
   NADPH + H+ + 13-methyl-3-oxo-tetra-decanoyl-ACP <=> NADP + 13-methyl-3-hydroxy-tetra-decanoyl-ACP  (cytosol)
   Genes: MMA_RS05045 and MMA_RS07060

95. 13-methyl-3-hydroxy-tetra-decanoyl-ACP hydro-lyase (rxn05402_c0), EC 4.2.1.0
   13-methyl-3-hydroxy-tetra-decanoyl-ACP => H2O + 13-methyl-trans-tetra-dec-2-enoyl-ACP  (cytosol)